Glycerophospholipid metabolism in an organism or community that the file does not name (part 4 of 4)
Subsystem of workspaceWorkingMsiModel25Aug (franciscozorrilla/Chalmers-iGEM2018), a genome-scale metabolic model of an organism or community that the file does not name. It holds 493 reactions and 44 genes.

reaction | equation | compartment | EC | gene rule | PMID
phosphatidyl-N-methylethanolamine methyltransferase (1-18:1, 2-16:1), ER membrane | S-adenosyl-L-methionine + phosphatidyl-N-methylethanolamine (1-18:1, 2-16:1) -> H+ + S-adenosyl-L-homocysteine + phosphatidyl-N,N-dimethylethanolamine (1-18:1, 2-16:1) | system | 2.1.1.17, 2.1.1.71 | KQC42909.1 | -
phosphatidyl-N,N-dimethylethanolamine methyltransferase (1-18:1, 2-16:1), ER membrane | S-adenosyl-L-methionine + phosphatidyl-N,N-dimethylethanolamine (1-18:1, 2-16:1) -> H+ + S-adenosyl-L-homocysteine + phosphatidylcholine (1-18:1, 2-16:1) | system | 2.1.1.17, 2.1.1.71 | KQC42909.1 | -
PC phospholipase B (1-18:1, 2-16:1), ER membrane | H2O + phosphatidylcholine (1-18:1, 2-16:1) -> H+ + palmitoleate + 1-acylglycerophosphocholine (18:1) | system | 3.1.1.3, 3.1.1.5 | KQC41069.1 or KQC41147.1 or KQC41715.1 or KQC41772.1 or KQC41773.1 or KQC42546.1 | -
PC phospholipase D (1-18:1, 2-16:1), cell envelope | H2O + phosphatidylcholine (1-18:1, 2-16:1) -> choline + H+ + phosphatidate (1-18:1, 2-16:1) | system | 3.1.4.4 | KQC42600.1 | -
PE phospholipase B (1-18:1, 2-16:1), cell envelope | H2O + phosphatidylethanolamine (1-18:1, 2-16:1) -> H+ + palmitoleate + 1-acylglycerophosphoethanolamine (18:1) | system | 3.1.1.3, 3.1.1.5 | KQC41069.1 or KQC41147.1 or KQC41772.1 or KQC41773.1 or KQC42546.1 | -
LPE phospholipase B (18:1), cell envelope | H2O + 1-acylglycerophosphoethanolamine (18:1) -> H+ + oleate + sn-glycero-3-phosphoethanolamine | system | 3.1.1.5 | KQC41147.1 or KQC41772.1 or KQC41773.1 | -
PS phospholipase B (1-18:1, 2-16:1), cell envelope | H2O + phosphatidyl-L-serine (1-18:1, 2-16:1) -> H+ + palmitoleate + 1-acylglycerophosphoserine (18:1) | system | 3.1.1.5 | KQC41147.1 or KQC41772.1 or KQC41773.1 | -
LPS phospholipase B (18:1), cell envelope | H2O + 1-acylglycerophosphoserine (18:1) -> H+ + oleate + sn-glycero-3-phosphoserine | system | 3.1.1.5 | KQC41147.1 or KQC41772.1 or KQC41773.1 | -
PI synthase (1-18:1, 2-16:1), ER membrane | myo-inositol + CDP-diacylglycerol (1-18:1, 2-16:1) -> CMP + H+ + 1-phosphatidyl-1D-myo-inositol (1-18:1, 2-16:1) | system | 2.7.8.11 | KQC40712.1 | -
PI phospholipase B (1-18:1, 2-16:1), cell envelope | H2O + 1-phosphatidyl-1D-myo-inositol (1-18:1, 2-16:1) -> H+ + palmitoleate + 1-acylglycerophosphoinositol (18:1) | system | 3.1.1.5 | KQC41147.1 or KQC41772.1 or KQC41773.1 | -
LPI phospholipase B (18:1), cell envelope | H2O + 1-acylglycerophosphoinositol (18:1) -> 1-(sn-glycero-3-phospho)-1D-myo-inositol + H+ + oleate | system | 3.1.1.5 | KQC41147.1 or KQC41772.1 or KQC41773.1 | -
phosphatidylglycerolphosphate synthase (1-18:1, 2-16:1), mitochondrial membrane | glycerol 3-phosphate + CDP-diacylglycerol (1-18:1, 2-16:1) -> CMP + H+ + 3-(3-sn-phosphatidyl)-sn-glycerol 1-phosphate (1-18:1, 2-16:1) | system | 2.7.8.5 | KQC45272.1 | -
PGP phosphatase (1-18:1, 2-16:1), mitochondrial membrane | H2O + 3-(3-sn-phosphatidyl)-sn-glycerol 1-phosphate (1-18:1, 2-16:1) -> phosphate + phosphatidylglycerol (1-18:1, 2-16:1) | system | 3.1.3.27 | KQC43474.1 | -
CL synthase (1-16:0, 2-16:1, 3-18:1, 4-16:1), mitochondrial membrane | CDP-diacylglycerol (1-16:0, 2-16:1) + phosphatidylglycerol (1-18:1, 2-16:1) -> CMP + H+ + cardiolipin (1-16:0, 2-16:1, 3-18:1, 4-16:1) | system | 2.7.8.41 | KQC45093.1 | -
CL synthase (1-16:1, 2-16:1, 3-18:1, 4-16:1), mitochondrial membrane | CDP-diacylglycerol (1-16:1, 2-16:1) + phosphatidylglycerol (1-18:1, 2-16:1) -> CMP + H+ + cardiolipin (1-16:1, 2-16:1, 3-18:1, 4-16:1) | system | 2.7.8.41 | KQC45093.1 | -
CL synthase (1-18:0, 2-16:1, 3-18:1, 4-16:1), mitochondrial membrane | CDP-diacylglycerol (1-18:0, 2-16:1) + phosphatidylglycerol (1-18:1, 2-16:1) -> CMP + H+ + cardiolipin (1-18:0, 2-16:1, 3-18:1, 4-16:1) | system | 2.7.8.41 | KQC45093.1 | -
CL synthase (1-18:1, 2-16:1, 3-18:1, 4-16:1), mitochondrial membrane | CDP-diacylglycerol (1-18:1, 2-16:1) + phosphatidylglycerol (1-18:1, 2-16:1) -> CMP + H+ + cardiolipin (1-18:1, 2-16:1, 3-18:1, 4-16:1) | system | 2.7.8.41 | KQC45093.1 | -
CL synthase (1-16:0, 2-18:1, 3-18:1, 4-16:1), mitochondrial membrane | CDP-diacylglycerol (1-16:0, 2-18:1) + phosphatidylglycerol (1-18:1, 2-16:1) -> CMP + H+ + cardiolipin (1-16:0, 2-18:1, 3-18:1, 4-16:1) | system | 2.7.8.41 | KQC45093.1 | -
CL synthase (1-16:1, 2-18:1, 3-18:1, 4-16:1), mitochondrial membrane | CDP-diacylglycerol (1-16:1, 2-18:1) + phosphatidylglycerol (1-18:1, 2-16:1) -> CMP + H+ + cardiolipin (1-16:1, 2-18:1, 3-18:1, 4-16:1) | system | 2.7.8.41 | KQC45093.1 | -
PG phospholipase C (1-18:1, 2-16:1), mitochondrial membrane | H2O + phosphatidylglycerol (1-18:1, 2-16:1) -> glycerol 3-phosphate + H+ + diglyceride (1-18:1, 2-16:1) | system | 3.1.4.- | KQC40435.1 | -
phosphatidylglycerolphosphate synthase (1-16:1, 2-18:1), mitochondrial membrane | glycerol 3-phosphate + CDP-diacylglycerol (1-16:1, 2-18:1) -> CMP + H+ + 3-(3-sn-phosphatidyl)-sn-glycerol 1-phosphate (1-16:1, 2-18:1) | system | 2.7.8.5 | KQC45272.1 | -
PGP phosphatase (1-16:1, 2-18:1), mitochondrial membrane | H2O + 3-(3-sn-phosphatidyl)-sn-glycerol 1-phosphate (1-16:1, 2-18:1) -> phosphate + phosphatidylglycerol (1-16:1, 2-18:1) | system | 3.1.3.27 | KQC43474.1 | -
CL synthase (1-16:0, 2-16:1, 3-16:1, 4-18:1), mitochondrial membrane | CDP-diacylglycerol (1-16:0, 2-16:1) + phosphatidylglycerol (1-16:1, 2-18:1) -> CMP + H+ + cardiolipin (1-16:0, 2-16:1, 3-16:1, 4-18:1) | system | 2.7.8.41 | KQC45093.1 | -
CL synthase (1-16:1, 2-16:1, 3-16:1, 4-18:1), mitochondrial membrane | CDP-diacylglycerol (1-16:1, 2-16:1) + phosphatidylglycerol (1-16:1, 2-18:1) -> CMP + H+ + cardiolipin (1-16:1, 2-16:1, 3-16:1, 4-18:1) | system | 2.7.8.41 | KQC45093.1 | -
CL synthase (1-18:0, 2-16:1, 3-16:1, 4-18:1), mitochondrial membrane | CDP-diacylglycerol (1-18:0, 2-16:1) + phosphatidylglycerol (1-16:1, 2-18:1) -> CMP + H+ + cardiolipin (1-18:0, 2-16:1, 3-16:1, 4-18:1) | system | 2.7.8.41 | KQC45093.1 | -
CL synthase (1-18:1, 2-16:1, 3-16:1, 4-18:1), mitochondrial membrane | CDP-diacylglycerol (1-18:1, 2-16:1) + phosphatidylglycerol (1-16:1, 2-18:1) -> CMP + H+ + cardiolipin (1-18:1, 2-16:1, 3-16:1, 4-18:1) | system | 2.7.8.41 | KQC45093.1 | -
CL synthase (1-16:0, 2-18:1, 3-16:1, 4-18:1), mitochondrial membrane | CDP-diacylglycerol (1-16:0, 2-18:1) + phosphatidylglycerol (1-16:1, 2-18:1) -> CMP + H+ + cardiolipin (1-16:0, 2-18:1, 3-16:1, 4-18:1) | system | 2.7.8.41 | KQC45093.1 | -
CL synthase (1-16:1, 2-18:1, 3-16:1, 4-18:1), mitochondrial membrane | CDP-diacylglycerol (1-16:1, 2-18:1) + phosphatidylglycerol (1-16:1, 2-18:1) -> CMP + H+ + cardiolipin (1-16:1, 2-18:1, 3-16:1, 4-18:1) | system | 2.7.8.41 | KQC45093.1 | -
PG phospholipase C (1-16:1, 2-18:1), mitochondrial membrane | H2O + phosphatidylglycerol (1-16:1, 2-18:1) -> glycerol 3-phosphate + H+ + diglyceride (1-16:1, 2-18:1) | system | 3.1.4.- | KQC40435.1 | -
DAG kinase (1-16:1, 2-18:1), ER membrane | CTP + diglyceride (1-16:1, 2-18:1) -> CDP + H+ + phosphatidate (1-16:1, 2-18:1) | system | 2.7.1.174 | KQC40864.1 | -
PA phosphatase (1-16:1, 2-18:1), ER membrane | H2O + phosphatidate (1-16:1, 2-18:1) -> phosphate + diglyceride (1-16:1, 2-18:1) | system | 3.1.3.-, 3.1.3.4, 3.1.3.81 | KQC41915.1 or KQC44507.1 or KQC44708.1 | -
ethanolaminephosphotransferase (1-16:1, 2-18:1), ER membrane | CDP-ethanolamine + diglyceride (1-16:1, 2-18:1) -> CMP + H+ + phosphatidylethanolamine (1-16:1, 2-18:1) | system | 2.7.8.1, 2.7.8.2 | KQC41468.1 or KQC43452.1 | -
PE methyltransferase (1-16:1, 2-18:1), ER membrane | S-adenosyl-L-methionine + phosphatidylethanolamine (1-16:1, 2-18:1) -> H+ + S-adenosyl-L-homocysteine + phosphatidyl-N-methylethanolamine (1-16:1, 2-18:1) | system | 2.1.1.17, 2.1.1.71 | KQC42909.1 or KQC43738.1 | -
phosphatidyl-N-methylethanolamine methyltransferase (1-16:1, 2-18:1), ER membrane | S-adenosyl-L-methionine + phosphatidyl-N-methylethanolamine (1-16:1, 2-18:1) -> H+ + S-adenosyl-L-homocysteine + phosphatidyl-N,N-dimethylethanolamine (1-16:1, 2-18:1) | system | 2.1.1.17, 2.1.1.71 | KQC42909.1 | -
phosphatidyl-N,N-dimethylethanolamine methyltransferase (1-16:1, 2-18:1), ER membrane | S-adenosyl-L-methionine + phosphatidyl-N,N-dimethylethanolamine (1-16:1, 2-18:1) -> H+ + S-adenosyl-L-homocysteine + phosphatidylcholine (1-16:1, 2-18:1) | system | 2.1.1.17, 2.1.1.71 | KQC42909.1 | -
PC phospholipase B (1-16:1, 2-18:1), ER membrane | H2O + phosphatidylcholine (1-16:1, 2-18:1) -> H+ + oleate + 1-acylglycerophosphocholine (16:1) | system | 3.1.1.3, 3.1.1.5 | KQC41069.1 or KQC41147.1 or KQC41715.1 or KQC41772.1 or KQC41773.1 or KQC42546.1 | -
PC phospholipase D (1-16:1, 2-18:1), cell envelope | H2O + phosphatidylcholine (1-16:1, 2-18:1) -> choline + H+ + phosphatidate (1-16:1, 2-18:1) | system | 3.1.4.4 | KQC42600.1 | -
CDP-diacylglycerol synthase (1-16:1, 2-18:1), ER membrane | CTP + H+ + phosphatidate (1-16:1, 2-18:1) <-> diphosphate + CDP-diacylglycerol (1-16:1, 2-18:1) | system | 2.7.7.41 | KQC45446.1 | -
PS synthase (1-16:1, 2-18:1), ER membrane | L-serine + CDP-diacylglycerol (1-16:1, 2-18:1) -> CMP + H+ + phosphatidyl-L-serine (1-16:1, 2-18:1) | system | 2.7.8.8 | KQC44337.1 | -
PS decarboxylase (1-16:1, 2-18:1), mitochondrial membrane | H+ + phosphatidyl-L-serine (1-16:1, 2-18:1) -> CO2 + phosphatidylethanolamine (1-16:1, 2-18:1) | system | 4.1.1.65 | KQC41502.1 or KQC43726.1 | -
PE phospholipase B (1-16:1, 2-18:1), cell envelope | H2O + phosphatidylethanolamine (1-16:1, 2-18:1) -> H+ + oleate + 1-acylglycerophosphoethanolamine (16:1) | system | 3.1.1.3, 3.1.1.5 | KQC41069.1 or KQC41147.1 or KQC41772.1 or KQC41773.1 or KQC42546.1 | -
PS phospholipase B (1-16:1, 2-18:1), cell envelope | H2O + phosphatidyl-L-serine (1-16:1, 2-18:1) -> H+ + oleate + 1-acylglycerophosphoserine (16:1) | system | 3.1.1.5 | KQC41147.1 or KQC41772.1 or KQC41773.1 | -
PI synthase (1-16:1, 2-18:1), ER membrane | myo-inositol + CDP-diacylglycerol (1-16:1, 2-18:1) -> CMP + H+ + 1-phosphatidyl-1D-myo-inositol (1-16:1, 2-18:1) | system | 2.7.8.11 | KQC40712.1 | -
PI phospholipase B (1-16:1, 2-18:1), cell envelope | H2O + 1-phosphatidyl-1D-myo-inositol (1-16:1, 2-18:1) -> H+ + oleate + 1-acylglycerophosphoinositol (16:1) | system | 3.1.1.5 | KQC41147.1 or KQC41772.1 or KQC41773.1 | -
cholinephosphotransferase (1-16:1, 2-18:1), ER membrane | CDP-choline + diglyceride (1-16:1, 2-18:1) -> CMP + H+ + phosphatidylcholine (1-16:1, 2-18:1) | system | 2.7.8.1, 2.7.8.2 | KQC41468.1 or KQC43452.1 | -
ethanolaminephosphotransferase (1-18:1, 2-16:1), ER membrane | CDP-ethanolamine + diglyceride (1-18:1, 2-16:1) -> CMP + H+ + phosphatidylethanolamine (1-18:1, 2-16:1) | system | 2.7.8.1, 2.7.8.2 | KQC41468.1 or KQC43452.1 | -
cholinephosphotransferase (1-18:1, 2-16:1), ER membrane | CDP-choline + diglyceride (1-18:1, 2-16:1) -> CMP + H+ + phosphatidylcholine (1-18:1, 2-16:1) | system | 2.7.8.1, 2.7.8.2 | KQC41468.1 or KQC43452.1 | -
1-acyl-sn-glycerol-3-phosphate acyltransferase (1-18:1, 2-18:1), ER membrane | oleoyl-CoA + 1-acyl-sn-glycerol 3-phosphate (18:1) -> CoA + phosphatidate (1-18:1, 2-18:1) | system | 2.3.1.23, 2.3.1.51, 3.1.1.3 | KQC40985.1 or KQC41069.1 or KQC42546.1 or KQC45008.1 | -
PA phosphatase (1-18:1, 2-18:1), ER membrane | H2O + phosphatidate (1-18:1, 2-18:1) -> phosphate + diglyceride (1-18:1, 2-18:1) | system | 3.1.3.-, 3.1.3.4, 3.1.3.81 | KQC41915.1 or KQC44507.1 or KQC44708.1 | -
DAG kinase (1-18:1, 2-18:1), ER membrane | CTP + diglyceride (1-18:1, 2-18:1) -> CDP + H+ + phosphatidate (1-18:1, 2-18:1) | system | 2.7.1.174 | KQC40864.1 | -
CDP-diacylglycerol synthase (1-18:1, 2-18:1), ER membrane | CTP + H+ + phosphatidate (1-18:1, 2-18:1) <-> diphosphate + CDP-diacylglycerol (1-18:1, 2-18:1) | system | 2.7.7.41 | KQC45446.1 | -
PS synthase (1-18:1, 2-18:1), ER membrane | L-serine + CDP-diacylglycerol (1-18:1, 2-18:1) -> CMP + H+ + phosphatidyl-L-serine (1-18:1, 2-18:1) | system | 2.7.8.8 | KQC44337.1 | -
PS decarboxylase (1-18:1, 2-18:1), mitochondrial membrane | H+ + phosphatidyl-L-serine (1-18:1, 2-18:1) -> CO2 + phosphatidylethanolamine (1-18:1, 2-18:1) | system | 4.1.1.65 | KQC41502.1 or KQC43726.1 | -
PE methyltransferase (1-18:1, 2-18:1), ER membrane | S-adenosyl-L-methionine + phosphatidylethanolamine (1-18:1, 2-18:1) -> H+ + S-adenosyl-L-homocysteine + phosphatidyl-N-methylethanolamine (1-18:1, 2-18:1) | system | 2.1.1.17, 2.1.1.71 | KQC42909.1 or KQC43738.1 | -
phosphatidyl-N-methylethanolamine methyltransferase (1-18:1, 2-18:1), ER membrane | S-adenosyl-L-methionine + phosphatidyl-N-methylethanolamine (1-18:1, 2-18:1) -> H+ + S-adenosyl-L-homocysteine + phosphatidyl-N,N-dimethylethanolamine (1-18:1, 2-18:1) | system | 2.1.1.17, 2.1.1.71 | KQC42909.1 | -
phosphatidyl-N,N-dimethylethanolamine methyltransferase (1-18:1, 2-18:1), ER membrane | S-adenosyl-L-methionine + phosphatidyl-N,N-dimethylethanolamine (1-18:1, 2-18:1) -> H+ + S-adenosyl-L-homocysteine + phosphatidylcholine (1-18:1, 2-18:1) | system | 2.1.1.17, 2.1.1.71 | KQC42909.1 | -
PC phospholipase B (1-18:1, 2-18:1), ER membrane | H2O + phosphatidylcholine (1-18:1, 2-18:1) -> H+ + oleate + 1-acylglycerophosphocholine (18:1) | system | 3.1.1.3, 3.1.1.5 | KQC41069.1 or KQC41147.1 or KQC41715.1 or KQC41772.1 or KQC41773.1 or KQC42546.1 | -
PC phospholipase D (1-18:1, 2-18:1), cell envelope | H2O + phosphatidylcholine (1-18:1, 2-18:1) -> choline + H+ + phosphatidate (1-18:1, 2-18:1) | system | 3.1.4.4 | KQC42600.1 | -
PE phospholipase B (1-18:1, 2-18:1), cell envelope | H2O + phosphatidylethanolamine (1-18:1, 2-18:1) -> H+ + oleate + 1-acylglycerophosphoethanolamine (18:1) | system | 3.1.1.3, 3.1.1.5 | KQC41069.1 or KQC41147.1 or KQC41772.1 or KQC41773.1 or KQC42546.1 | -
PS phospholipase B (1-18:1, 2-18:1), cell envelope | H2O + phosphatidyl-L-serine (1-18:1, 2-18:1) -> H+ + oleate + 1-acylglycerophosphoserine (18:1) | system | 3.1.1.5 | KQC41147.1 or KQC41772.1 or KQC41773.1 | -
PI synthase (1-18:1, 2-18:1), ER membrane | myo-inositol + CDP-diacylglycerol (1-18:1, 2-18:1) -> CMP + H+ + 1-phosphatidyl-1D-myo-inositol (1-18:1, 2-18:1) | system | 2.7.8.11 | KQC40712.1 | -
PI phospholipase B (1-18:1, 2-18:1), cell envelope | H2O + 1-phosphatidyl-1D-myo-inositol (1-18:1, 2-18:1) -> H+ + oleate + 1-acylglycerophosphoinositol (18:1) | system | 3.1.1.5 | KQC41147.1 or KQC41772.1 or KQC41773.1 | -
ethanolaminephosphotransferase (1-18:1, 2-18:1), ER membrane | CDP-ethanolamine + diglyceride (1-18:1, 2-18:1) -> CMP + H+ + phosphatidylethanolamine (1-18:1, 2-18:1) | system | 2.7.8.1, 2.7.8.2 | KQC41468.1 or KQC43452.1 | -
cholinephosphotransferase (1-18:1, 2-18:1), ER membrane | CDP-choline + diglyceride (1-18:1, 2-18:1) -> CMP + H+ + phosphatidylcholine (1-18:1, 2-18:1) | system | 2.7.8.1, 2.7.8.2 | KQC41468.1 or KQC43452.1 | -
ethanolaminephosphotransferase (1-18:0, 2-16:1), ER membrane | CDP-ethanolamine + diglyceride (1-18:0, 2-16:1) -> CMP + H+ + phosphatidylethanolamine (1-18:0, 2-16:1) | system | 2.7.8.1, 2.7.8.2 | KQC41468.1 or KQC43452.1 | -
cholinephosphotransferase (1-18:0, 2-16:1), ER membrane | CDP-choline + diglyceride (1-18:0, 2-16:1) -> CMP + H+ + phosphatidylcholine (1-18:0, 2-16:1) | system | 2.7.8.1, 2.7.8.2 | KQC41468.1 or KQC43452.1 | -
1-acyl-sn-glycerol-3-phosphate acyltransferase (1-18:0, 2-18:1), ER membrane | oleoyl-CoA + 1-acyl-sn-glycerol 3-phosphate (18:0) -> CoA + phosphatidate (1-18:0, 2-18:1) | system | 2.3.1.23, 2.3.1.51, 3.1.1.3 | KQC40985.1 or KQC41069.1 or KQC42546.1 or KQC45008.1 | -
PA phosphatase (1-18:0, 2-18:1), ER membrane | H2O + phosphatidate (1-18:0, 2-18:1) -> phosphate + diglyceride (1-18:0, 2-18:1) | system | 3.1.3.-, 3.1.3.4, 3.1.3.81 | KQC41915.1 or KQC44507.1 or KQC44708.1 | -
DAG kinase (1-18:0, 2-18:1), ER membrane | CTP + diglyceride (1-18:0, 2-18:1) -> CDP + H+ + phosphatidate (1-18:0, 2-18:1) | system | 2.7.1.174 | KQC40864.1 | -
CDP-diacylglycerol synthase (1-18:0, 2-18:1), ER membrane | CTP + H+ + phosphatidate (1-18:0, 2-18:1) <-> diphosphate + CDP-diacylglycerol (1-18:0, 2-18:1) | system | 2.7.7.41 | KQC45446.1 | -
PS synthase (1-18:0, 2-18:1), ER membrane | L-serine + CDP-diacylglycerol (1-18:0, 2-18:1) -> CMP + H+ + phosphatidyl-L-serine (1-18:0, 2-18:1) | system | 2.7.8.8 | KQC44337.1 | -
PS decarboxylase (1-18:0, 2-18:1), mitochondrial membrane | H+ + phosphatidyl-L-serine (1-18:0, 2-18:1) -> CO2 + phosphatidylethanolamine (1-18:0, 2-18:1) | system | 4.1.1.65 | KQC41502.1 or KQC43726.1 | -
PE methyltransferase (1-18:0, 2-18:1), ER membrane | S-adenosyl-L-methionine + phosphatidylethanolamine (1-18:0, 2-18:1) -> H+ + S-adenosyl-L-homocysteine + phosphatidyl-N-methylethanolamine (1-18:0, 2-18:1) | system | 2.1.1.17, 2.1.1.71 | KQC42909.1 or KQC43738.1 | -
phosphatidyl-N-methylethanolamine methyltransferase (1-18:0, 2-18:1), ER membrane | S-adenosyl-L-methionine + phosphatidyl-N-methylethanolamine (1-18:0, 2-18:1) -> H+ + S-adenosyl-L-homocysteine + phosphatidyl-N,N-dimethylethanolamine (1-18:0, 2-18:1) | system | 2.1.1.17, 2.1.1.71 | KQC42909.1 | -
phosphatidyl-N,N-dimethylethanolamine methyltransferase (1-18:0, 2-18:1), ER membrane | S-adenosyl-L-methionine + phosphatidyl-N,N-dimethylethanolamine (1-18:0, 2-18:1) -> H+ + S-adenosyl-L-homocysteine + phosphatidylcholine (1-18:0, 2-18:1) | system | 2.1.1.17, 2.1.1.71 | KQC42909.1 | -
PC phospholipase B (1-18:0, 2-18:1), ER membrane | H2O + phosphatidylcholine (1-18:0, 2-18:1) -> H+ + oleate + 1-acylglycerophosphocholine (18:0) | system | 3.1.1.3, 3.1.1.5 | KQC41069.1 or KQC41147.1 or KQC41715.1 or KQC41772.1 or KQC41773.1 or KQC42546.1 | -
PC phospholipase D (1-18:0, 2-18:1), cell envelope | H2O + phosphatidylcholine (1-18:0, 2-18:1) -> choline + H+ + phosphatidate (1-18:0, 2-18:1) | system | 3.1.4.4 | KQC42600.1 | -
PE phospholipase B (1-18:0, 2-18:1), cell envelope | H2O + phosphatidylethanolamine (1-18:0, 2-18:1) -> H+ + oleate + 1-acylglycerophosphoethanolamine (18:0) | system | 3.1.1.3, 3.1.1.5 | KQC41069.1 or KQC41147.1 or KQC41772.1 or KQC41773.1 or KQC42546.1 | -
PS phospholipase B (1-18:0, 2-18:1), cell envelope | H2O + phosphatidyl-L-serine (1-18:0, 2-18:1) -> H+ + oleate + 1-acylglycerophosphoserine (18:0) | system | 3.1.1.5 | KQC41147.1 or KQC41772.1 or KQC41773.1 | -
PI synthase (1-18:0, 2-18:1), ER membrane | myo-inositol + CDP-diacylglycerol (1-18:0, 2-18:1) -> CMP + H+ + 1-phosphatidyl-1D-myo-inositol (1-18:0, 2-18:1) | system | 2.7.8.11 | KQC40712.1 | -
PI phospholipase B (1-18:0, 2-18:1), cell envelope | H2O + 1-phosphatidyl-1D-myo-inositol (1-18:0, 2-18:1) -> H+ + oleate + 1-acylglycerophosphoinositol (18:0) | system | 3.1.1.5 | KQC41147.1 or KQC41772.1 or KQC41773.1 | -
ethanolaminephosphotransferase (1-18:0, 2-18:1), ER membrane | CDP-ethanolamine + diglyceride (1-18:0, 2-18:1) -> CMP + H+ + phosphatidylethanolamine (1-18:0, 2-18:1) | system | 2.7.8.1, 2.7.8.2 | KQC41468.1 or KQC43452.1 | -
cholinephosphotransferase (1-18:0, 2-18:1), ER membrane | CDP-choline + diglyceride (1-18:0, 2-18:1) -> CMP + H+ + phosphatidylcholine (1-18:0, 2-18:1) | system | 2.7.8.1, 2.7.8.2 | KQC41468.1 or KQC43452.1 | -
ethanolaminephosphotransferase (1-16:1, 2-16:1), ER membrane | CDP-ethanolamine + diglyceride (1-16:1, 2-16:1) -> CMP + H+ + phosphatidylethanolamine (1-16:1, 2-16:1) | system | 2.7.8.1, 2.7.8.2 | KQC41468.1 or KQC43452.1 | -
cholinephosphotransferase (1-16:1, 2-16:1), ER membrane | CDP-choline + diglyceride (1-16:1, 2-16:1) -> CMP + H+ + phosphatidylcholine (1-16:1, 2-16:1) | system | 2.7.8.1, 2.7.8.2 | KQC41468.1 or KQC43452.1 | -
1-acyl-sn-glycerol-3-phosphate acyltransferase (1-16:1, 2-18:1), ER membrane | oleoyl-CoA + 1-acyl-sn-glycerol 3-phosphate (16:1) -> CoA + phosphatidate (1-16:1, 2-18:1) | system | 2.3.1.23, 2.3.1.51, 3.1.1.3 | KQC40985.1 or KQC41069.1 or KQC42546.1 or KQC45008.1 | -
ethanolaminephosphotransferase (1-16:0, 2-18:1), ER membrane | CDP-ethanolamine + diglyceride (1-16:0, 2-18:1) -> CMP + H+ + phosphatidylethanolamine (1-16:0, 2-18:1) | system | 2.7.8.1, 2.7.8.2 | KQC41468.1 or KQC43452.1 | -
cholinephosphotransferase (1-16:0, 2-18:1), ER membrane | CDP-choline + diglyceride (1-16:0, 2-18:1) -> CMP + H+ + phosphatidylcholine (1-16:0, 2-18:1) | system | 2.7.8.1, 2.7.8.2 | KQC41468.1 or KQC43452.1 | -
dihydroxyacetone phosphate acyltransferase (16:0), ER membrane | dihydroxyacetone phosphate + palmitoyl-CoA -> CoA + acylglycerone phosphate (16:0) | system | 2.3.1.15, 2.3.1.42 | KQC42568.1 or KQC45408.1 or KQC45409.1 | -
acyl dhap reductase (16:0), ER membrane | H+ + NADPH + acylglycerone phosphate (16:0) -> NADP(+) + 1-acyl-sn-glycerol 3-phosphate (16:0) | system | 1.1.1.101 | KQC43320.1 | -
dihydroxyacetone phosphate acyltransferase (16:1), ER membrane | dihydroxyacetone phosphate + palmitoleoyl-CoA(4-) -> CoA + acylglycerone phosphate (16:1) | system | 2.3.1.15, 2.3.1.42 | KQC42568.1 or KQC45408.1 or KQC45409.1 | -
acyl dhap reductase (16:1), ER membrane | H+ + NADPH + acylglycerone phosphate (16:1) -> NADP(+) + 1-acyl-sn-glycerol 3-phosphate (16:1) | system | 1.1.1.101 | KQC43320.1 | -
dihydroxyacetone phosphate acyltransferase (18:0), ER membrane | dihydroxyacetone phosphate + stearoyl-CoA -> CoA + acylglycerone phosphate (18:0) | system | 2.3.1.15, 2.3.1.42 | KQC42568.1 or KQC45408.1 | -
acyl dhap reductase (18:0), ER membrane | H+ + NADPH + acylglycerone phosphate (18:0) -> NADP(+) + 1-acyl-sn-glycerol 3-phosphate (18:0) | system | 1.1.1.101 | KQC43320.1 | -
dihydroxyacetone phosphate acyltransferase (18:1), ER membrane | dihydroxyacetone phosphate + oleoyl-CoA -> CoA + acylglycerone phosphate (18:1) | system | 2.3.1.15, 2.3.1.42 | KQC42568.1 or KQC45408.1 | -
acyl dhap reductase (18:1), ER membrane | H+ + NADPH + acylglycerone phosphate (18:1) -> NADP(+) + 1-acyl-sn-glycerol 3-phosphate (18:1) | system | 1.1.1.101 | KQC43320.1 | -
DGPP phosphatase (1-16:0, 2-16:1), vacuolar membrane | H2O + 1,2-diacylglycerol 3-diphosphate (1-16:0, 2-16:1) -> H+ + phosphate + phosphatidate (1-16:0, 2-16:1) | system | 3.1.3.-, 3.1.3.4, 3.1.3.81 | KQC44507.1 or KQC44708.1 | -
DGPP phosphatase (1-16:1, 2-16:1), vacuolar membrane | H2O + 1,2-diacylglycerol 3-diphosphate (1-16:1, 2-16:1) -> H+ + phosphate + phosphatidate (1-16:1, 2-16:1) | system | 3.1.3.-, 3.1.3.4, 3.1.3.81 | KQC44507.1 or KQC44708.1 | -
DGPP phosphatase (1-18:0, 2-16:1), vacuolar membrane | H2O + 1,2-diacylglycerol 3-diphosphate (1-18:0, 2-16:1) -> H+ + phosphate + phosphatidate (1-18:0, 2-16:1) | system | 3.1.3.-, 3.1.3.4, 3.1.3.81 | KQC44507.1 or KQC44708.1 | -
DGPP phosphatase (1-18:1, 2-16:1), vacuolar membrane | H2O + 1,2-diacylglycerol 3-diphosphate (1-18:1, 2-16:1) -> H+ + phosphate + phosphatidate (1-18:1, 2-16:1) | system | 3.1.3.-, 3.1.3.4, 3.1.3.81 | KQC44507.1 or KQC44708.1 | -
DGPP phosphatase (1-16:0, 2-18:1), vacuolar membrane | H2O + 1,2-diacylglycerol 3-diphosphate (1-16:0, 2-18:1) -> H+ + phosphate + phosphatidate (1-16:0, 2-18:1) | system | 3.1.3.-, 3.1.3.4, 3.1.3.81 | KQC44507.1 or KQC44708.1 | -
DGPP phosphatase (1-16:1, 2-18:1), vacuolar membrane | H2O + 1,2-diacylglycerol 3-diphosphate (1-16:1, 2-18:1) -> H+ + phosphate + phosphatidate (1-16:1, 2-18:1) | system | 3.1.3.-, 3.1.3.4, 3.1.3.81 | KQC44507.1 or KQC44708.1 | -
DGPP phosphatase (1-18:0, 2-18:1), vacuolar membrane | H2O + 1,2-diacylglycerol 3-diphosphate (1-18:0, 2-18:1) -> H+ + phosphate + phosphatidate (1-18:0, 2-18:1) | system | 3.1.3.-, 3.1.3.4, 3.1.3.81 | KQC44507.1 or KQC44708.1 | -
DGPP phosphatase (1-18:1, 2-18:1), vacuolar membrane | H2O + 1,2-diacylglycerol 3-diphosphate (1-18:1, 2-18:1) -> H+ + phosphate + phosphatidate (1-18:1, 2-18:1) | system | 3.1.3.-, 3.1.3.4, 3.1.3.81 | KQC44507.1 or KQC44708.1 | -
TAG lipase (1-16:0, 2-16:1, 3-16:0), lipid particle | H2O + triglyceride (1-16:0, 2-16:1, 3-16:0) -> H+ + palmitate + diglyceride (1-16:0, 2-16:1) | system | 3.1.1.-, 3.1.1.3 | KQC41069.1 or KQC42058.1 or KQC42546.1 or KQC45218.1 or KQC45605.1 | -
TAG lipase (1-16:0, 2-16:1, 3-16:1), lipid particle | H2O + triglyceride (1-16:0, 2-16:1, 3-16:1) -> H+ + palmitoleate + diglyceride (1-16:0, 2-16:1) | system | 3.1.1.-, 3.1.1.3 | KQC41069.1 or KQC42058.1 or KQC42546.1 or KQC45605.1 | -
TAG lipase (1-16:0, 2-16:1, 3-18:0), lipid particle | H2O + triglyceride (1-16:0, 2-16:1, 3-18:0) -> H+ + stearate + diglyceride (1-16:0, 2-16:1) | system | 3.1.1.-, 3.1.1.3 | KQC41069.1 or KQC42058.1 or KQC42546.1 or KQC45605.1 | -
TAG lipase (1-16:0, 2-16:1, 3-18:1), lipid particle | H2O + triglyceride (1-16:0, 2-16:1, 3-18:1) -> H+ + oleate + diglyceride (1-16:0, 2-16:1) | system | 3.1.1.-, 3.1.1.3 | KQC41069.1 or KQC42058.1 or KQC42546.1 or KQC45605.1 | -
TAG lipase (1-16:1, 2-16:1, 3-16:0), lipid particle | H2O + triglyceride (1-16:1, 2-16:1, 3-16:0) -> H+ + palmitate + diglyceride (1-16:1, 2-16:1) | system | 3.1.1.-, 3.1.1.3 | KQC41069.1 or KQC42058.1 or KQC42546.1 or KQC45605.1 | -
TAG lipase (1-16:1, 2-16:1, 3-16:1), lipid particle | H2O + triglyceride (1-16:1, 2-16:1, 3-16:1) -> H+ + palmitoleate + diglyceride (1-16:1, 2-16:1) | system | 3.1.1.-, 3.1.1.3 | KQC41069.1 or KQC42058.1 or KQC42546.1 or KQC45605.1 | -
TAG lipase (1-16:1, 2-16:1, 3-18:0), lipid particle | H2O + triglyceride (1-16:1, 2-16:1, 3-18:0) -> H+ + stearate + diglyceride (1-16:1, 2-16:1) | system | 3.1.1.-, 3.1.1.3 | KQC41069.1 or KQC42058.1 or KQC42546.1 or KQC45605.1 | -
TAG lipase (1-16:1, 2-16:1, 3-18:1), lipid particle | H2O + triglyceride (1-16:1, 2-16:1, 3-18:1) -> H+ + oleate + diglyceride (1-16:1, 2-16:1) | system | 3.1.1.-, 3.1.1.3 | KQC41069.1 or KQC42058.1 or KQC42546.1 or KQC45605.1 | -
TAG lipase (1-18:0, 2-16:1, 3-16:0), lipid particle | H2O + triglyceride (1-18:0, 2-16:1, 3-16:0) -> H+ + palmitate + diglyceride (1-18:0, 2-16:1) | system | 3.1.1.-, 3.1.1.3 | KQC41069.1 or KQC42058.1 or KQC42546.1 or KQC45605.1 | -
TAG lipase (1-18:0, 2-16:1, 3-16:1), lipid particle | H2O + triglyceride (1-18:0, 2-16:1, 3-16:1) -> H+ + palmitoleate + diglyceride (1-18:0, 2-16:1) | system | 3.1.1.-, 3.1.1.3 | KQC41069.1 or KQC42058.1 or KQC42546.1 or KQC45605.1 | -
TAG lipase (1-18:0, 2-16:1, 3-18:0), lipid particle | H2O + triglyceride (1-18:0, 2-16:1, 3-18:0) -> H+ + stearate + diglyceride (1-18:0, 2-16:1) | system | 3.1.1.-, 3.1.1.3 | KQC41069.1 or KQC42058.1 or KQC42546.1 or KQC45605.1 | -
TAG lipase (1-18:0, 2-16:1, 3-18:1), lipid particle | H2O + triglyceride (1-18:0, 2-16:1, 3-18:1) -> H+ + oleate + diglyceride (1-18:0, 2-16:1) | system | 3.1.1.-, 3.1.1.3 | KQC41069.1 or KQC42058.1 or KQC42546.1 or KQC45605.1 | -
TAG lipase (1-18:1, 2-16:1, 3-16:0), lipid particle | H2O + triglyceride (1-18:1, 2-16:1, 3-16:0) -> H+ + palmitate + diglyceride (1-18:1, 2-16:1) | system | 3.1.1.-, 3.1.1.3 | KQC41069.1 or KQC42058.1 or KQC42546.1 or KQC45605.1 | -
TAG lipase (1-18:1, 2-16:1, 3-16:1), lipid particle | H2O + triglyceride (1-18:1, 2-16:1, 3-16:1) -> H+ + palmitoleate + diglyceride (1-18:1, 2-16:1) | system | 3.1.1.-, 3.1.1.3 | KQC41069.1 or KQC42058.1 or KQC42546.1 or KQC45605.1 | -
TAG lipase (1-18:1, 2-16:1, 3-18:0), lipid particle | H2O + triglyceride (1-18:1, 2-16:1, 3-18:0) -> H+ + stearate + diglyceride (1-18:1, 2-16:1) | system | 3.1.1.-, 3.1.1.3 | KQC41069.1 or KQC42058.1 or KQC42546.1 or KQC45605.1 | -
TAG lipase (1-18:1, 2-16:1, 3-18:1), lipid particle | H2O + triglyceride (1-18:1, 2-16:1, 3-18:1) -> H+ + oleate + diglyceride (1-18:1, 2-16:1) | system | 3.1.1.-, 3.1.1.3 | KQC41069.1 or KQC42058.1 or KQC42546.1 or KQC45605.1 | -
TAG lipase (1-16:0, 2-18:1, 3-16:0), lipid particle | H2O + triglyceride (1-16:0, 2-18:1, 3-16:0) -> H+ + palmitate + diglyceride (1-16:0, 2-18:1) | system | 3.1.1.-, 3.1.1.3 | KQC41069.1 or KQC42058.1 or KQC42546.1 or KQC45605.1 | -
TAG lipase (1-16:0, 2-18:1, 3-16:1), lipid particle | H2O + triglyceride (1-16:0, 2-18:1, 3-16:1) -> H+ + palmitoleate + diglyceride (1-16:0, 2-18:1) | system | 3.1.1.-, 3.1.1.3 | KQC41069.1 or KQC42058.1 or KQC42546.1 or KQC45605.1 | -
TAG lipase (1-16:0, 2-18:1, 3-18:0), lipid particle | H2O + triglyceride (1-16:0, 2-18:1, 3-18:0) -> H+ + stearate + diglyceride (1-16:0, 2-18:1) | system | 3.1.1.-, 3.1.1.3 | KQC41069.1 or KQC42058.1 or KQC42546.1 or KQC45605.1 | -
TAG lipase (1-16:0, 2-18:1, 3-18:1), lipid particle | H2O + triglyceride (1-16:0, 2-18:1, 3-18:1) -> H+ + oleate + diglyceride (1-16:0, 2-18:1) | system | 3.1.1.-, 3.1.1.3 | KQC41069.1 or KQC42058.1 or KQC42546.1 or KQC45605.1 | -
TAG lipase (1-16:1, 2-18:1, 3-16:0), lipid particle | H2O + triglyceride (1-16:1, 2-18:1, 3-16:0) -> H+ + palmitate + diglyceride (1-16:1, 2-18:1) | system | 3.1.1.-, 3.1.1.3 | KQC41069.1 or KQC42058.1 or KQC42546.1 or KQC45605.1 | -
TAG lipase (1-16:1, 2-18:1, 3-16:1), lipid particle | H2O + triglyceride (1-16:1, 2-18:1, 3-16:1) -> H+ + palmitoleate + diglyceride (1-16:1, 2-18:1) | system | 3.1.1.-, 3.1.1.3 | KQC41069.1 or KQC42058.1 or KQC42546.1 or KQC45605.1 | -
TAG lipase (1-16:1, 2-18:1, 3-18:0), lipid particle | H2O + triglyceride (1-16:1, 2-18:1, 3-18:0) -> H+ + stearate + diglyceride (1-16:1, 2-18:1) | system | 3.1.1.-, 3.1.1.3 | KQC41069.1 or KQC42058.1 or KQC42546.1 or KQC45605.1 | -
TAG lipase (1-16:1, 2-18:1, 3-18:1), lipid particle | H2O + triglyceride (1-16:1, 2-18:1, 3-18:1) -> H+ + oleate + diglyceride (1-16:1, 2-18:1) | system | 3.1.1.-, 3.1.1.3 | KQC41069.1 or KQC42058.1 or KQC42546.1 or KQC45605.1 | -
TAG lipase (1-18:0, 2-18:1, 3-16:0), lipid particle | H2O + triglyceride (1-18:0, 2-18:1, 3-16:0) -> H+ + palmitate + diglyceride (1-18:0, 2-18:1) | system | 3.1.1.-, 3.1.1.3 | KQC41069.1 or KQC42058.1 or KQC42546.1 or KQC45605.1 | -
TAG lipase (1-18:0, 2-18:1, 3-16:1), lipid particle | H2O + triglyceride (1-18:0, 2-18:1, 3-16:1) -> H+ + palmitoleate + diglyceride (1-18:0, 2-18:1) | system | 3.1.1.-, 3.1.1.3 | KQC41069.1 or KQC42058.1 or KQC42546.1 or KQC45605.1 | -
TAG lipase (1-18:0, 2-18:1, 3-18:0), lipid particle | H2O + triglyceride (1-18:0, 2-18:1, 3-18:0) -> H+ + stearate + diglyceride (1-18:0, 2-18:1) | system | 3.1.1.-, 3.1.1.3 | KQC41069.1 or KQC42058.1 or KQC42546.1 or KQC45605.1 | -
TAG lipase (1-18:0, 2-18:1, 3-18:1), lipid particle | H2O + triglyceride (1-18:0, 2-18:1, 3-18:1) -> H+ + oleate + diglyceride (1-18:0, 2-18:1) | system | 3.1.1.-, 3.1.1.3 | KQC41069.1 or KQC42058.1 or KQC42546.1 or KQC45605.1 | -
TAG lipase (1-18:1, 2-18:1, 3-16:0), lipid particle | H2O + triglyceride (1-18:1, 2-18:1, 3-16:0) -> H+ + palmitate + diglyceride (1-18:1, 2-18:1) | system | 3.1.1.-, 3.1.1.3 | KQC41069.1 or KQC42058.1 or KQC42546.1 or KQC45605.1 | -
TAG lipase (1-18:1, 2-18:1, 3-16:1), lipid particle | H2O + triglyceride (1-18:1, 2-18:1, 3-16:1) -> H+ + palmitoleate + diglyceride (1-18:1, 2-18:1) | system | 3.1.1.-, 3.1.1.3 | KQC41069.1 or KQC42058.1 or KQC42546.1 or KQC45605.1 | -
TAG lipase (1-18:1, 2-18:1, 3-18:0), lipid particle | H2O + triglyceride (1-18:1, 2-18:1, 3-18:0) -> H+ + stearate + diglyceride (1-18:1, 2-18:1) | system | 3.1.1.-, 3.1.1.3 | KQC41069.1 or KQC42058.1 or KQC42546.1 or KQC45605.1 | -
TAG lipase (1-18:1, 2-18:1, 3-18:1), lipid particle | H2O + triglyceride (1-18:1, 2-18:1, 3-18:1) -> H+ + oleate + diglyceride (1-18:1, 2-18:1) | system | 3.1.1.-, 3.1.1.3 | KQC41069.1 or KQC42058.1 or KQC42546.1 or KQC45605.1 | -